One subsystem of Listeria_monocytogenes_SLCC_7179 (opencobra/cobratoolbox), a genome-scale metabolic model of Listeria monocytogenes: 5 reactions and 5 genes.

1. Hydroxymethylglutaryl CoA synthase, EC 2.3.3.10
   CoA + H+ + Hydroxymethylglutaryl-CoA <-> Acetoacetyl-CoA + Acetyl-CoA + H2O  (cytosol)
   Genes: 879090.7.peg.1389

2. Mevalonate Kinase (ATP) Cytosol
   ATP + (R)-mevalonate -> (R)-5-phosphonatomevalonate(3-) + ADP + H+  (cytosol)
   Genes: 879090.7.peg.11

3. Phosphomevalonate Kinase, Cytosol
   (R)-5-phosphonatomevalonate(3-) + ATP -> (R)-5-Diphosphomevalonate + ADP  (cytosol)
   Genes: 879090.7.peg.13

4. Diphosphomevalonate Decarboxylase, Cytosol
   (R)-5-Diphosphomevalonate + ATP -> ADP + CO2 + Isopentenyl diphosphate + phosphate  (cytosol)
   Genes: 879090.7.peg.12

5. Isopentenyl-Diphosphate D-Isomerase, EC 5.3.3.2
   Isopentenyl diphosphate <-> Dimethylallyl diphosphate  (cytosol)
   Genes: 879090.7.peg.1356

Genes: 879090.7.peg.12, 879090.7.peg.1389, 879090.7.peg.1356, 879090.7.peg.11, 879090.7.peg.13

Subsystem: Squalene and cholesterol synthesis